One subsystem of Burkholderia.gladioli_9_model (LanCong07/maize), a genome-scale metabolic model of Burkholderia gladioli: 9 reactions and 2 genes.
The model file names no subsystems; reactions are grouped by the subsystem or pathway that their identifiers have in BiGG, VMH, KEGG or MetaCyc, so a group may be only a fragment of its pathway.

reaction | equation | compartment | EC | gene rule | PMID
Benzaldehyde dehydrogenase | Benzaldehyde + H2O + Nicotinamide adenine dinucleotide <=> Benzoate + 2 H+ + Nicotinamide adenine dinucleotide - reduced | cytosol | 1.2.1.28, 1.2.1.29 | bin1_fa_29 | -
Succinyl:benzoate CoA transferase | Benzoate + 4 H+ + Succinyl-CoA <=> Benzoyl-CoA + Succinate | cytosol | - | - | -
Benzoylsuccinyl-CoA thiolase | Coenzyme A + 4 H+ + O-Succinylbenzoyl-CoA <=> Benzoyl-CoA + Succinyl-CoA | cytosol | - | - | -
Benzylsuccinate CoA-transferase | Benzylsuccinate + Succinyl-CoA <=> Benzylsuccinyl-CoA + Succinate | cytosol | 2.8.3.15 | - | -
Benzylsuccinyl-CoA dehydrogenase | Benzylsuccinyl-CoA + Flavin adenine dinucleotide oxidized <=> Flavin adenine dinucleotide reduced + E-Phenylitaconyl-CoA | cytosol | - | - | -
Phenylitaconyl-CoA hydratase | H2O + E-Phenylitaconyl-CoA <=> (Hydroxymethylphenyl)succinyl-CoA | cytosol | 4.2.1.- | - | -
2-[hydroxy(phenyl)methyl]-succinyl-CoA dehydrogenase | (Hydroxymethylphenyl)succinyl-CoA + Nicotinamide adenine dinucleotide <=> H+ + Nicotinamide adenine dinucleotide - reduced + O-Succinylbenzoyl-CoA | cytosol | - | - | -
Benzylsuccinate synthase | Fumarate + Toluene <=> Benzylsuccinate | cytosol | 4.1.99.11 | - | -
4-hydroxybenzaldehyde dehydrogenase | 4-Hydroxybenzaldehyde + H2O + Nicotinamide adenine dinucleotide <=> 4-Hydroxybenzoate + 2 H+ + Nicotinamide adenine dinucleotide - reduced | cytosol | 1.2.1.28, 1.2.1.64 | bin1_fa_29 or bin1_fa_4 | -

Genes: bin1_fa_29, bin1_fa_4

Subsystem: Aromatic Compound degradation